One subsystem of KBase model GCF_000253035.1, a genome-scale metabolic model of Parachlamydia acanthamoebae UV-7: 18 reactions and 9 genes.
The model file names no subsystems; reactions are grouped by the subsystem or pathway that their identifiers have in BiGG, VMH, KEGG or MetaCyc, so a group may be only a fragment of its pathway.

1. phosphoenolpyruvate:D-arabinose-5-phosphate C-(1-carboxyvinyl)transferase (phosphate-hydrolysing, 2-carboxy-2-oxoethyl-forming), EC 2.5.1.55, 4.1.2.16
   H2O + Phosphoenolpyruvate + D-Arabinose5-phosphate => Phosphate + 3-Deoxy-D-manno-octulosonate8-phosphate  (cytosol)
   Genes: PUV_RS05020
   KEGG R03254

2. 3-Deoxy-D-manno-octulosonate-8-phosphate 8-phosphohydrolase, EC 3.1.3.45
   H2O + 3-Deoxy-D-manno-octulosonate8-phosphate => Phosphate + KDO  (cytosol)
   KEGG R03350

3. CTP:3-deoxy-D-manno-octulosonate cytidylyltransferase, EC 2.7.7.38
   CTP + KDO => PPi + H+ + CMP-KDO  (cytosol)
   Genes: PUV_RS07605
   KEGG R03351

4. CMP-3-deoxy-D-manno-oct-2-ulosonate:(KDO)-lipid IVA 3-deoxy-D-manno-oct-2-ulosonate transferase, EC 2.4.99.13
   CMP-KDO + KDO-lipid IV(A) <=> CMP + H+ + kdo2-lipid iva  (cytosol)
   Genes: PUV_RS06750
   KEGG R06285

5. Endotoxin Synthesis (lauroyl transferase), EC 2.3.1.-, 2.3.1.241
   kdo2-lipid iva + Dodecanoyl-ACP => Lauroyl-KDO2-lipid IV(A) + ACP  (cytosol)
   KEGG R05146

6. Endotoxin Synthesis (myristoyl transferase), EC 2.3.1.-
   Lauroyl-KDO2-lipid IV(A) + Myristoyl-ACP => kdo2-lipid a + ACP  (cytosol)
   KEGG R05075

7. CMP-3-deoxy-D-manno-oct-2-ulosonate:lipid IVA 3-deoxy-D-manno-oct-2-ulosonate transferase, EC 2.4.99.12
   CMP-KDO + Lipid IV(A) <=> CMP + H+ + KDO-lipid IV(A)  (cytosol)
   Genes: PUV_RS06750
   KEGG R04658

8. (R)-3-Hydroxytetradecanoly-[acyl-carrier-protein]:UDP-N-acetyl-glucosamine 3-O-(3-hydroxytetradecanoyl)transferase, EC 2.3.1.129
   UDP-N-acetylglucosamine + H+ + HMA => UDP-3-O-(beta-hydroxymyristoyl)-N-acetylglucosamine + ACP  (cytosol)
   Genes: PUV_RS10780
   KEGG R04567

9. UDP-3-O-[(3R)-3-hydroxymyristoyl]-N-acetylglucosamine amidohydrolase, EC 3.5.1.108
   H2O + UDP-3-O-(beta-hydroxymyristoyl)-N-acetylglucosamine <=> Acetate + UDP-3-O-(beta-hydroxymyristoyl)-D-glucosamine  (cytosol)
   Genes: PUV_RS10790
   KEGG R04587

10. (3R)-3-hydroxymyristoyl-[acyl-carrier protein]:UDP-3-O-[(3R)-3-hydroxymyristoyl]-alpha-D-glucosamine N-acetyltransferase, EC 2.3.1.191
   UDP-3-O-(beta-hydroxymyristoyl)-D-glucosamine + HMA => UDP-2,3-bis(3-hydroxytetradecanoyl)glucosamine + ACP  (cytosol)
   Genes: PUV_RS04630
   KEGG R04550

11. UDP-2,3-bis(3-hydroxytetradecanoyl)glucosamine:2,3-bis-(3-hydroxytetradecanoyl)-alpha-D-glucosaminyl-1-phosphate 2,3-bis(3-hydroxytetradecanoyl)-glucosaminyltransferase, EC 2.4.1.182
   UDP-2,3-bis(3-hydroxytetradecanoyl)glucosamine + Lipid X <=> UDP + Lipid A disaccharide  (cytosol)
   Genes: PUV_RS01875
   KEGG R04606

12. ATP:2,3,2',3'-tetrakis(3-hydroxytetradecanoyl)-D-glucosaminyl-beta-D-1,6-glucosaminyl-alpha-phosphate 4-O'-phosphotransferase, EC 2.7.1.130
   ATP + Lipid A disaccharide <=> ADP + H+ + Lipid IV(A)  (cytosol)
   Genes: PUV_RS12520
   KEGG R04657

13. UDP-2,3-bis[(3R)-3-hydroxymyristoyl]-alpha-D-glucosamine 2,3-bis[(3R)-3-hydroxymyristoyl]-beta-D-glucosaminyl 1-phosphate phosphohydrolase, EC 3.6.1.54
   H2O + UDP-2,3-bis(3-hydroxytetradecanoyl)glucosamine => 2 H+ + UMP + Lipid X  (cytosol)
   KEGG R04549

14. D-glycero-beta-D-manno-heptose-7-phosphate aldose-ketose-isomerase, EC 5.3.1.28
   Sedoheptulose7-phosphate => D-Glycero-D-manno-heptose7-phosphate  (cytosol)
   KEGG R09768

15. ATP:D-glycero-beta-D-manno-heptose 7-phosphate 1-phosphotransferase, EC 2.7.1.167
   ATP + D-Glycero-D-manno-heptose7-phosphate => ADP + H+ + D-Glycero-D-manno-heptose1-7-bisphosphate  (cytosol)
   KEGG R05646

16. D-glycero-beta-D-manno-heptose 1,7-bisphosphate 7-phosphohydrolase, EC 3.1.3.82
   H2O + D-Glycero-D-manno-heptose1-7-bisphosphate => Phosphate + D-Glycero-D-manno-heptose1-phosphate  (cytosol)
   KEGG R05647

17. ATP:D-glycero-beta-D-manno-heptose 1-phosphate adenylyltransferase, EC 2.7.7.70
   ATP + D-Glycero-D-manno-heptose1-phosphate => PPi + ADP-D-glycero-D-manno-heptose  (cytosol)
   KEGG R05644

18. ADP-D-glycero-D-manno-heptose 6-epimerase, EC 5.1.3.20
   ADP-D-glycero-D-manno-heptose <=> ADP-L-glycero-D-manno-heptose  (cytosol)
   Genes: PUV_RS06405
   KEGG R05176

Subsystem: Lipopolysaccharide biosynthesis